Folate biosynthesis in Prevotella sp. CAG:604 (metagenomic species pangenome msp_0091)
Subsystem of Gut microbiome atlas model msp_0091, a genome-scale metabolic model of Prevotella sp. CAG:604 (metagenomic species pangenome msp_0091). It holds 13 reactions.
The model file names no subsystems; reactions are grouped by the subsystem or pathway that their identifiers have in BiGG, VMH, KEGG or MetaCyc, so a group may be only a fragment of its pathway.

reaction | equation | compartment | EC | gene rule | PMID
GTP 7,8-8,9-dihydrolase | H2O + GTP → Formamidopyrimidine nucleoside triphosphate | cytosol | 3.5.4.16 | - | -
Formamidopyrimidine nucleoside triphosphate 7,8-8,9-dihydrolase | H2O + Formamidopyrimidine nucleoside triphosphate ⇌ Formate + H+ + 2,5-Diaminopyrimidine nucleoside triphosphate | cytosol | 3.5.4.16 | - | -
GTP 7,8-8,9-dihydrolase | 2,5-Diaminopyrimidine nucleoside triphosphate ⇌ 2,5-Diamino-6-(5'-triphosphoryl-3',4'-trihydroxy-2'-oxopentyl)- amino-4-oxopyrimidine | cytosol | 3.5.4.16, 6.-.-.- | - | -
2-Amino-4-hydroxy-6-(erythro-1,2,3-trihydroxypropyl) | 2,5-Diamino-6-(5'-triphosphoryl-3',4'-trihydroxy-2'-oxopentyl)- amino-4-oxopyrimidine → H2O + 7,8-Dihydroneopterin 3'-triphosphate | cytosol | 3.5.4.16 | - | -
2-Amino-4-hydroxy-6-(erythro-1,2,3-trihydroxypropyl) | 3 H2O + 7,8-Dihydroneopterin 3'-triphosphate → 3 Phosphate + 3 H+ + Dihydroneopterin | cytosol | 3.1.3.1 | - | -
2-Amino-4-hydroxy-6-(D-erythro-1,2,3-trihydroxypropyl)-7,8- | Dihydroneopterin ⇌ Glycolaldehyde + 6-hydroxymethyl dihydropterin | cytosol | 4.1.2.25 | - | -
2-Amino-4-hydroxy-6-hydroxymethyl-7,8-dihydropteridine:4- | ABEE + 6-hydroxymethyl dihydropterin → H2O + Dihydropteroate | cytosol | 2.5.1.15 | - | -
7,8-dihydropteroate:L-glutamate ligase (ADP-forming) | ATP + L-Glutamate + Dihydropteroate → ADP + Phosphate + H+ + Dihydrofolate | cytosol | 6.3.2.12, 6.3.2.17 | - | -
ATP:2-amino-4-hydroxy-6-hydroxymethyl-7,8-dihydropteridine | ATP + 6-hydroxymethyl dihydropterin → AMP + 2-Amino-4-hydroxy-6-hydroxymethyl-7-8-dihydropteridinediphosphate | cytosol | 2.7.6.3 | - | -
2-Amino-4-hydroxy-6-hydroxymethyl-7,8-dihydropteridine- | ABEE + 2-Amino-4-hydroxy-6-hydroxymethyl-7-8-dihydropteridinediphosphate → PPi + Dihydropteroate | cytosol | 2.5.1.15 | - | -
Tetrahydrofolate:L-glutamate gamma-ligase (ADP-forming) | ATP + L-Glutamate + Tetrahydrofolate → ADP + Phosphate + H+ + THF-L-glutamate | cytosol | 6.3.2.17 | - | -
NADH:6,7-dihydropteridine oxidoreductase | NADH + H+ + Dihydrobiopterin → NAD + Tetrahydrobiopterin | cytosol | 1.5.1.34 | - | -
NADPH:6,7-dihydropteridine oxidoreductase | NADPH + H+ + Dihydrobiopterin → NADP + Tetrahydrobiopterin | cytosol | 1.5.1.34 | - | -